modelKMX_EST (edkerk/pcSecYeastSpecies): Transport (part 104 of 110)
Organism: an organism or community that the file does not name
21473 reactions and 269 genes.
The model file names no subsystems; reactions are grouped by the subsystem or pathway that their identifiers have in BiGG, VMH, KEGG or MetaCyc, so a group may be only a fragment of its pathway.

19542. symport: H+, lactose [e]<=>[c] (r_1380_11_rvs)
   H+ [cytoplasm] + lactose [cytoplasm] → H+ [extracellular] + lactose [extracellular]
   Genes: KLMA_20580

19543. symport: H+, lactose [e]<=>[c] (r_1380_12_fwd)
   H+ [extracellular] + lactose [extracellular] → H+ [cytoplasm] + lactose [cytoplasm]
   Genes: KLMA_20830

19544. symport: H+, lactose [e]<=>[c] (r_1380_12_rvs)
   H+ [cytoplasm] + lactose [cytoplasm] → H+ [extracellular] + lactose [extracellular]
   Genes: KLMA_20830

19545. symport: H+, lactose [e]<=>[c] (r_1380_13_fwd)
   H+ [extracellular] + lactose [extracellular] → H+ [cytoplasm] + lactose [cytoplasm]
   Genes: KLMA_30010

19546. symport: H+, lactose [e]<=>[c] (r_1380_13_rvs)
   H+ [cytoplasm] + lactose [cytoplasm] → H+ [extracellular] + lactose [extracellular]
   Genes: KLMA_30010

19547. symport: H+, lactose [e]<=>[c] (r_1380_14_fwd)
   H+ [extracellular] + lactose [extracellular] → H+ [cytoplasm] + lactose [cytoplasm]
   Genes: KLMA_30728

19548. symport: H+, lactose [e]<=>[c] (r_1380_14_rvs)
   H+ [cytoplasm] + lactose [cytoplasm] → H+ [extracellular] + lactose [extracellular]
   Genes: KLMA_30728

19549. symport: H+, lactose [e]<=>[c] (r_1380_15_fwd)
   H+ [extracellular] + lactose [extracellular] → H+ [cytoplasm] + lactose [cytoplasm]
   Genes: KLMA_80005

19550. symport: H+, lactose [e]<=>[c] (r_1380_15_rvs)
   H+ [cytoplasm] + lactose [cytoplasm] → H+ [extracellular] + lactose [extracellular]
   Genes: KLMA_80005

19551. symport: H+, lactose [e]<=>[c] (r_1380_16_fwd)
   H+ [extracellular] + lactose [extracellular] → H+ [cytoplasm] + lactose [cytoplasm]
   Genes: KLMA_20638

19552. symport: H+, lactose [e]<=>[c] (r_1380_16_rvs)
   H+ [cytoplasm] + lactose [cytoplasm] → H+ [extracellular] + lactose [extracellular]
   Genes: KLMA_20638

19553. symport: H+, lactose [e]<=>[c] (r_1380_17_fwd)
   H+ [extracellular] + lactose [extracellular] → H+ [cytoplasm] + lactose [cytoplasm]
   Genes: KLMA_50363

19554. symport: H+, lactose [e]<=>[c] (r_1380_17_rvs)
   H+ [cytoplasm] + lactose [cytoplasm] → H+ [extracellular] + lactose [extracellular]
   Genes: KLMA_50363

19555. symport: H+, lactose [e]<=>[c] (r_1380_18_fwd)
   H+ [extracellular] + lactose [extracellular] → H+ [cytoplasm] + lactose [cytoplasm]
   Genes: KLMA_50364

19556. symport: H+, lactose [e]<=>[c] (r_1380_18_rvs)
   H+ [cytoplasm] + lactose [cytoplasm] → H+ [extracellular] + lactose [extracellular]
   Genes: KLMA_50364

19557. symport: H+, lactose [e]<=>[c] (r_1380_19_fwd)
   H+ [extracellular] + lactose [extracellular] → H+ [cytoplasm] + lactose [cytoplasm]
   Genes: KLMA_60507

19558. symport: H+, lactose [e]<=>[c] (r_1380_19_rvs)
   H+ [cytoplasm] + lactose [cytoplasm] → H+ [extracellular] + lactose [extracellular]
   Genes: KLMA_60507

19559. symport: H+, lactose [e]<=>[c] (r_1380_1_fwd)
   H+ [extracellular] + lactose [extracellular] → H+ [cytoplasm] + lactose [cytoplasm]
   Genes: KLMA_10545

19560. symport: H+, lactose [e]<=>[c] (r_1380_1_rvs)
   H+ [cytoplasm] + lactose [cytoplasm] → H+ [extracellular] + lactose [extracellular]
   Genes: KLMA_10545

19561. symport: H+, lactose [e]<=>[c] (r_1380_20_fwd)
   H+ [extracellular] + lactose [extracellular] → H+ [cytoplasm] + lactose [cytoplasm]
   Genes: KLMA_30607

19562. symport: H+, lactose [e]<=>[c] (r_1380_20_rvs)
   H+ [cytoplasm] + lactose [cytoplasm] → H+ [extracellular] + lactose [extracellular]
   Genes: KLMA_30607

19563. symport: H+, lactose [e]<=>[c] (r_1380_21_fwd)
   H+ [extracellular] + lactose [extracellular] → H+ [cytoplasm] + lactose [cytoplasm]
   Genes: KLMA_60180

19564. symport: H+, lactose [e]<=>[c] (r_1380_21_rvs)
   H+ [cytoplasm] + lactose [cytoplasm] → H+ [extracellular] + lactose [extracellular]
   Genes: KLMA_60180

19565. symport: H+, lactose [e]<=>[c] (r_1380_22_fwd)
   H+ [extracellular] + lactose [extracellular] → H+ [cytoplasm] + lactose [cytoplasm]
   Genes: KLMA_70145

19566. symport: H+, lactose [e]<=>[c] (r_1380_22_rvs)
   H+ [cytoplasm] + lactose [cytoplasm] → H+ [extracellular] + lactose [extracellular]
   Genes: KLMA_70145

19567. symport: H+, lactose [e]<=>[c] (r_1380_23_fwd)
   H+ [extracellular] + lactose [extracellular] → H+ [cytoplasm] + lactose [cytoplasm]
   Genes: KLMA_80101

19568. symport: H+, lactose [e]<=>[c] (r_1380_23_rvs)
   H+ [cytoplasm] + lactose [cytoplasm] → H+ [extracellular] + lactose [extracellular]
   Genes: KLMA_80101

19569. symport: H+, lactose [e]<=>[c] (r_1380_2_fwd)
   H+ [extracellular] + lactose [extracellular] → H+ [cytoplasm] + lactose [cytoplasm]
   Genes: KLMA_10546

19570. symport: H+, lactose [e]<=>[c] (r_1380_2_rvs)
   H+ [cytoplasm] + lactose [cytoplasm] → H+ [extracellular] + lactose [extracellular]
   Genes: KLMA_10546

19571. symport: H+, lactose [e]<=>[c] (r_1380_3_fwd)
   H+ [extracellular] + lactose [extracellular] → H+ [cytoplasm] + lactose [cytoplasm]
   Genes: KLMA_10547

19572. symport: H+, lactose [e]<=>[c] (r_1380_3_rvs)
   H+ [cytoplasm] + lactose [cytoplasm] → H+ [extracellular] + lactose [extracellular]
   Genes: KLMA_10547

19573. symport: H+, lactose [e]<=>[c] (r_1380_4_fwd)
   H+ [extracellular] + lactose [extracellular] → H+ [cytoplasm] + lactose [cytoplasm]
   Genes: KLMA_50032

19574. symport: H+, lactose [e]<=>[c] (r_1380_4_rvs)
   H+ [cytoplasm] + lactose [cytoplasm] → H+ [extracellular] + lactose [extracellular]
   Genes: KLMA_50032

19575. symport: H+, lactose [e]<=>[c] (r_1380_5_fwd)
   H+ [extracellular] + lactose [extracellular] → H+ [cytoplasm] + lactose [cytoplasm]
   Genes: KLMA_80389

19576. symport: H+, lactose [e]<=>[c] (r_1380_5_rvs)
   H+ [cytoplasm] + lactose [cytoplasm] → H+ [extracellular] + lactose [extracellular]
   Genes: KLMA_80389

19577. symport: H+, lactose [e]<=>[c] (r_1380_6_fwd)
   H+ [extracellular] + lactose [extracellular] → H+ [cytoplasm] + lactose [cytoplasm]
   Genes: KLMA_70003

19578. symport: H+, lactose [e]<=>[c] (r_1380_6_rvs)
   H+ [cytoplasm] + lactose [cytoplasm] → H+ [extracellular] + lactose [extracellular]
   Genes: KLMA_70003

19579. symport: H+, lactose [e]<=>[c] (r_1380_7_fwd)
   H+ [extracellular] + lactose [extracellular] → H+ [cytoplasm] + lactose [cytoplasm]
   Genes: KLMA_80273

19580. symport: H+, lactose [e]<=>[c] (r_1380_7_rvs)
   H+ [cytoplasm] + lactose [cytoplasm] → H+ [extracellular] + lactose [extracellular]
   Genes: KLMA_80273

19581. symport: H+, lactose [e]<=>[c] (r_1380_8_fwd)
   H+ [extracellular] + lactose [extracellular] → H+ [cytoplasm] + lactose [cytoplasm]
   Genes: KLMA_50360

19582. symport: H+, lactose [e]<=>[c] (r_1380_8_rvs)
   H+ [cytoplasm] + lactose [cytoplasm] → H+ [extracellular] + lactose [extracellular]
   Genes: KLMA_50360

19583. symport: H+, lactose [e]<=>[c] (r_1380_9_fwd)
   H+ [extracellular] + lactose [extracellular] → H+ [cytoplasm] + lactose [cytoplasm]
   Genes: KLMA_50361

19584. symport: H+, lactose [e]<=>[c] (r_1380_9_rvs)
   H+ [cytoplasm] + lactose [cytoplasm] → H+ [extracellular] + lactose [extracellular]
   Genes: KLMA_50361

19585. symport: H+, maltose [e]<=>[c] (r_1381_10_fwd)
   H+ [extracellular] + maltose [extracellular] → H+ [cytoplasm] + maltose [cytoplasm]
   Genes: KLMA_50362

19586. symport: H+, maltose [e]<=>[c] (r_1381_10_rvs)
   H+ [cytoplasm] + maltose [cytoplasm] → H+ [extracellular] + maltose [extracellular]
   Genes: KLMA_50362

19587. symport: H+, maltose [e]<=>[c] (r_1381_11_fwd)
   H+ [extracellular] + maltose [extracellular] → H+ [cytoplasm] + maltose [cytoplasm]
   Genes: KLMA_20580

19588. symport: H+, maltose [e]<=>[c] (r_1381_11_rvs)
   H+ [cytoplasm] + maltose [cytoplasm] → H+ [extracellular] + maltose [extracellular]
   Genes: KLMA_20580

19589. symport: H+, maltose [e]<=>[c] (r_1381_12_fwd)
   H+ [extracellular] + maltose [extracellular] → H+ [cytoplasm] + maltose [cytoplasm]
   Genes: KLMA_20830

19590. symport: H+, maltose [e]<=>[c] (r_1381_12_rvs)
   H+ [cytoplasm] + maltose [cytoplasm] → H+ [extracellular] + maltose [extracellular]
   Genes: KLMA_20830

19591. symport: H+, maltose [e]<=>[c] (r_1381_13_fwd)
   H+ [extracellular] + maltose [extracellular] → H+ [cytoplasm] + maltose [cytoplasm]
   Genes: KLMA_30010

19592. symport: H+, maltose [e]<=>[c] (r_1381_13_rvs)
   H+ [cytoplasm] + maltose [cytoplasm] → H+ [extracellular] + maltose [extracellular]
   Genes: KLMA_30010

19593. symport: H+, maltose [e]<=>[c] (r_1381_14_fwd)
   H+ [extracellular] + maltose [extracellular] → H+ [cytoplasm] + maltose [cytoplasm]
   Genes: KLMA_30728

19594. symport: H+, maltose [e]<=>[c] (r_1381_14_rvs)
   H+ [cytoplasm] + maltose [cytoplasm] → H+ [extracellular] + maltose [extracellular]
   Genes: KLMA_30728

19595. symport: H+, maltose [e]<=>[c] (r_1381_15_fwd)
   H+ [extracellular] + maltose [extracellular] → H+ [cytoplasm] + maltose [cytoplasm]
   Genes: KLMA_80005

19596. symport: H+, maltose [e]<=>[c] (r_1381_15_rvs)
   H+ [cytoplasm] + maltose [cytoplasm] → H+ [extracellular] + maltose [extracellular]
   Genes: KLMA_80005

19597. symport: H+, maltose [e]<=>[c] (r_1381_16_fwd)
   H+ [extracellular] + maltose [extracellular] → H+ [cytoplasm] + maltose [cytoplasm]
   Genes: KLMA_20638

19598. symport: H+, maltose [e]<=>[c] (r_1381_16_rvs)
   H+ [cytoplasm] + maltose [cytoplasm] → H+ [extracellular] + maltose [extracellular]
   Genes: KLMA_20638

19599. symport: H+, maltose [e]<=>[c] (r_1381_17_fwd)
   H+ [extracellular] + maltose [extracellular] → H+ [cytoplasm] + maltose [cytoplasm]
   Genes: KLMA_50363

19600. symport: H+, maltose [e]<=>[c] (r_1381_17_rvs)
   H+ [cytoplasm] + maltose [cytoplasm] → H+ [extracellular] + maltose [extracellular]
   Genes: KLMA_50363

19601. symport: H+, maltose [e]<=>[c] (r_1381_18_fwd)
   H+ [extracellular] + maltose [extracellular] → H+ [cytoplasm] + maltose [cytoplasm]
   Genes: KLMA_50364

19602. symport: H+, maltose [e]<=>[c] (r_1381_18_rvs)
   H+ [cytoplasm] + maltose [cytoplasm] → H+ [extracellular] + maltose [extracellular]
   Genes: KLMA_50364

19603. symport: H+, maltose [e]<=>[c] (r_1381_19_fwd)
   H+ [extracellular] + maltose [extracellular] → H+ [cytoplasm] + maltose [cytoplasm]
   Genes: KLMA_60507

19604. symport: H+, maltose [e]<=>[c] (r_1381_19_rvs)
   H+ [cytoplasm] + maltose [cytoplasm] → H+ [extracellular] + maltose [extracellular]
   Genes: KLMA_60507

19605. symport: H+, maltose [e]<=>[c] (r_1381_1_fwd)
   H+ [extracellular] + maltose [extracellular] → H+ [cytoplasm] + maltose [cytoplasm]
   Genes: KLMA_10545

19606. symport: H+, maltose [e]<=>[c] (r_1381_1_rvs)
   H+ [cytoplasm] + maltose [cytoplasm] → H+ [extracellular] + maltose [extracellular]
   Genes: KLMA_10545

19607. symport: H+, maltose [e]<=>[c] (r_1381_20_fwd)
   H+ [extracellular] + maltose [extracellular] → H+ [cytoplasm] + maltose [cytoplasm]
   Genes: KLMA_30607

19608. symport: H+, maltose [e]<=>[c] (r_1381_20_rvs)
   H+ [cytoplasm] + maltose [cytoplasm] → H+ [extracellular] + maltose [extracellular]
   Genes: KLMA_30607

19609. symport: H+, maltose [e]<=>[c] (r_1381_21_fwd)
   H+ [extracellular] + maltose [extracellular] → H+ [cytoplasm] + maltose [cytoplasm]
   Genes: KLMA_60180

19610. symport: H+, maltose [e]<=>[c] (r_1381_21_rvs)
   H+ [cytoplasm] + maltose [cytoplasm] → H+ [extracellular] + maltose [extracellular]
   Genes: KLMA_60180

19611. symport: H+, maltose [e]<=>[c] (r_1381_22_fwd)
   H+ [extracellular] + maltose [extracellular] → H+ [cytoplasm] + maltose [cytoplasm]
   Genes: KLMA_70145

19612. symport: H+, maltose [e]<=>[c] (r_1381_22_rvs)
   H+ [cytoplasm] + maltose [cytoplasm] → H+ [extracellular] + maltose [extracellular]
   Genes: KLMA_70145

19613. symport: H+, maltose [e]<=>[c] (r_1381_23_fwd)
   H+ [extracellular] + maltose [extracellular] → H+ [cytoplasm] + maltose [cytoplasm]
   Genes: KLMA_80101

19614. symport: H+, maltose [e]<=>[c] (r_1381_23_rvs)
   H+ [cytoplasm] + maltose [cytoplasm] → H+ [extracellular] + maltose [extracellular]
   Genes: KLMA_80101

19615. symport: H+, maltose [e]<=>[c] (r_1381_2_fwd)
   H+ [extracellular] + maltose [extracellular] → H+ [cytoplasm] + maltose [cytoplasm]
   Genes: KLMA_10546

19616. symport: H+, maltose [e]<=>[c] (r_1381_2_rvs)
   H+ [cytoplasm] + maltose [cytoplasm] → H+ [extracellular] + maltose [extracellular]
   Genes: KLMA_10546

19617. symport: H+, maltose [e]<=>[c] (r_1381_3_fwd)
   H+ [extracellular] + maltose [extracellular] → H+ [cytoplasm] + maltose [cytoplasm]
   Genes: KLMA_10547

19618. symport: H+, maltose [e]<=>[c] (r_1381_3_rvs)
   H+ [cytoplasm] + maltose [cytoplasm] → H+ [extracellular] + maltose [extracellular]
   Genes: KLMA_10547

19619. symport: H+, maltose [e]<=>[c] (r_1381_4_fwd)
   H+ [extracellular] + maltose [extracellular] → H+ [cytoplasm] + maltose [cytoplasm]
   Genes: KLMA_50032

19620. symport: H+, maltose [e]<=>[c] (r_1381_4_rvs)
   H+ [cytoplasm] + maltose [cytoplasm] → H+ [extracellular] + maltose [extracellular]
   Genes: KLMA_50032

19621. symport: H+, maltose [e]<=>[c] (r_1381_5_fwd)
   H+ [extracellular] + maltose [extracellular] → H+ [cytoplasm] + maltose [cytoplasm]
   Genes: KLMA_80389

19622. symport: H+, maltose [e]<=>[c] (r_1381_5_rvs)
   H+ [cytoplasm] + maltose [cytoplasm] → H+ [extracellular] + maltose [extracellular]
   Genes: KLMA_80389

19623. symport: H+, maltose [e]<=>[c] (r_1381_6_fwd)
   H+ [extracellular] + maltose [extracellular] → H+ [cytoplasm] + maltose [cytoplasm]
   Genes: KLMA_70003

19624. symport: H+, maltose [e]<=>[c] (r_1381_6_rvs)
   H+ [cytoplasm] + maltose [cytoplasm] → H+ [extracellular] + maltose [extracellular]
   Genes: KLMA_70003

19625. symport: H+, maltose [e]<=>[c] (r_1381_7_fwd)
   H+ [extracellular] + maltose [extracellular] → H+ [cytoplasm] + maltose [cytoplasm]
   Genes: KLMA_80273

19626. symport: H+, maltose [e]<=>[c] (r_1381_7_rvs)
   H+ [cytoplasm] + maltose [cytoplasm] → H+ [extracellular] + maltose [extracellular]
   Genes: KLMA_80273

19627. symport: H+, maltose [e]<=>[c] (r_1381_8_fwd)
   H+ [extracellular] + maltose [extracellular] → H+ [cytoplasm] + maltose [cytoplasm]
   Genes: KLMA_50360

19628. symport: H+, maltose [e]<=>[c] (r_1381_8_rvs)
   H+ [cytoplasm] + maltose [cytoplasm] → H+ [extracellular] + maltose [extracellular]
   Genes: KLMA_50360

19629. symport: H+, maltose [e]<=>[c] (r_1381_9_fwd)
   H+ [extracellular] + maltose [extracellular] → H+ [cytoplasm] + maltose [cytoplasm]
   Genes: KLMA_50361

19630. symport: H+, maltose [e]<=>[c] (r_1381_9_rvs)
   H+ [cytoplasm] + maltose [cytoplasm] → H+ [extracellular] + maltose [extracellular]
   Genes: KLMA_50361

19631. symport: H+, myo-inositol [e]<=>[c] (r_1382_10_fwd)
   H+ [extracellular] + myo-inositol [extracellular] → H+ [cytoplasm] + myo-inositol [cytoplasm]
   Genes: KLMA_50361

19632. symport: H+, myo-inositol [e]<=>[c] (r_1382_10_rvs)
   H+ [cytoplasm] + myo-inositol [cytoplasm] → H+ [extracellular] + myo-inositol [extracellular]
   Genes: KLMA_50361

19633. symport: H+, myo-inositol [e]<=>[c] (r_1382_11_fwd)
   H+ [extracellular] + myo-inositol [extracellular] → H+ [cytoplasm] + myo-inositol [cytoplasm]
   Genes: KLMA_50362

19634. symport: H+, myo-inositol [e]<=>[c] (r_1382_11_rvs)
   H+ [cytoplasm] + myo-inositol [cytoplasm] → H+ [extracellular] + myo-inositol [extracellular]
   Genes: KLMA_50362

19635. symport: H+, myo-inositol [e]<=>[c] (r_1382_12_fwd)
   H+ [extracellular] + myo-inositol [extracellular] → H+ [cytoplasm] + myo-inositol [cytoplasm]
   Genes: KLMA_20402

19636. symport: H+, myo-inositol [e]<=>[c] (r_1382_12_rvs)
   H+ [cytoplasm] + myo-inositol [cytoplasm] → H+ [extracellular] + myo-inositol [extracellular]
   Genes: KLMA_20402

19637. symport: H+, myo-inositol [e]<=>[c] (r_1382_13_fwd)
   H+ [extracellular] + myo-inositol [extracellular] → H+ [cytoplasm] + myo-inositol [cytoplasm]
   Genes: KLMA_20580

19638. symport: H+, myo-inositol [e]<=>[c] (r_1382_13_rvs)
   H+ [cytoplasm] + myo-inositol [cytoplasm] → H+ [extracellular] + myo-inositol [extracellular]
   Genes: KLMA_20580

19639. symport: H+, myo-inositol [e]<=>[c] (r_1382_14_fwd)
   H+ [extracellular] + myo-inositol [extracellular] → H+ [cytoplasm] + myo-inositol [cytoplasm]
   Genes: KLMA_70050

19640. symport: H+, myo-inositol [e]<=>[c] (r_1382_14_rvs)
   H+ [cytoplasm] + myo-inositol [cytoplasm] → H+ [extracellular] + myo-inositol [extracellular]
   Genes: KLMA_70050

19641. symport: H+, myo-inositol [e]<=>[c] (r_1382_15_fwd)
   H+ [extracellular] + myo-inositol [extracellular] → H+ [cytoplasm] + myo-inositol [cytoplasm]
   Genes: KLMA_20830

19642. symport: H+, myo-inositol [e]<=>[c] (r_1382_15_rvs)
   H+ [cytoplasm] + myo-inositol [cytoplasm] → H+ [extracellular] + myo-inositol [extracellular]
   Genes: KLMA_20830

19643. symport: H+, myo-inositol [e]<=>[c] (r_1382_16_fwd)
   H+ [extracellular] + myo-inositol [extracellular] → H+ [cytoplasm] + myo-inositol [cytoplasm]
   Genes: KLMA_30010

19644. symport: H+, myo-inositol [e]<=>[c] (r_1382_16_rvs)
   H+ [cytoplasm] + myo-inositol [cytoplasm] → H+ [extracellular] + myo-inositol [extracellular]
   Genes: KLMA_30010

19645. symport: H+, myo-inositol [e]<=>[c] (r_1382_17_fwd)
   H+ [extracellular] + myo-inositol [extracellular] → H+ [cytoplasm] + myo-inositol [cytoplasm]
   Genes: KLMA_30728

19646. symport: H+, myo-inositol [e]<=>[c] (r_1382_17_rvs)
   H+ [cytoplasm] + myo-inositol [cytoplasm] → H+ [extracellular] + myo-inositol [extracellular]
   Genes: KLMA_30728

19647. symport: H+, myo-inositol [e]<=>[c] (r_1382_18_fwd)
   H+ [extracellular] + myo-inositol [extracellular] → H+ [cytoplasm] + myo-inositol [cytoplasm]
   Genes: KLMA_80005

19648. symport: H+, myo-inositol [e]<=>[c] (r_1382_18_rvs)
   H+ [cytoplasm] + myo-inositol [cytoplasm] → H+ [extracellular] + myo-inositol [extracellular]
   Genes: KLMA_80005

19649. symport: H+, myo-inositol [e]<=>[c] (r_1382_19_fwd)
   H+ [extracellular] + myo-inositol [extracellular] → H+ [cytoplasm] + myo-inositol [cytoplasm]
   Genes: KLMA_20638

19650. symport: H+, myo-inositol [e]<=>[c] (r_1382_19_rvs)
   H+ [cytoplasm] + myo-inositol [cytoplasm] → H+ [extracellular] + myo-inositol [extracellular]
   Genes: KLMA_20638

19651. symport: H+, myo-inositol [e]<=>[c] (r_1382_1_fwd)
   H+ [extracellular] + myo-inositol [extracellular] → H+ [cytoplasm] + myo-inositol [cytoplasm]
   Genes: KLMA_60055

19652. symport: H+, myo-inositol [e]<=>[c] (r_1382_1_rvs)
   H+ [cytoplasm] + myo-inositol [cytoplasm] → H+ [extracellular] + myo-inositol [extracellular]
   Genes: KLMA_60055

19653. symport: H+, myo-inositol [e]<=>[c] (r_1382_20_fwd)
   H+ [extracellular] + myo-inositol [extracellular] → H+ [cytoplasm] + myo-inositol [cytoplasm]
   Genes: KLMA_50363

19654. symport: H+, myo-inositol [e]<=>[c] (r_1382_20_rvs)
   H+ [cytoplasm] + myo-inositol [cytoplasm] → H+ [extracellular] + myo-inositol [extracellular]
   Genes: KLMA_50363

19655. symport: H+, myo-inositol [e]<=>[c] (r_1382_21_fwd)
   H+ [extracellular] + myo-inositol [extracellular] → H+ [cytoplasm] + myo-inositol [cytoplasm]
   Genes: KLMA_50364

19656. symport: H+, myo-inositol [e]<=>[c] (r_1382_21_rvs)
   H+ [cytoplasm] + myo-inositol [cytoplasm] → H+ [extracellular] + myo-inositol [extracellular]
   Genes: KLMA_50364

19657. symport: H+, myo-inositol [e]<=>[c] (r_1382_22_fwd)
   H+ [extracellular] + myo-inositol [extracellular] → H+ [cytoplasm] + myo-inositol [cytoplasm]
   Genes: KLMA_60507

19658. symport: H+, myo-inositol [e]<=>[c] (r_1382_22_rvs)
   H+ [cytoplasm] + myo-inositol [cytoplasm] → H+ [extracellular] + myo-inositol [extracellular]
   Genes: KLMA_60507

19659. symport: H+, myo-inositol [e]<=>[c] (r_1382_23_fwd)
   H+ [extracellular] + myo-inositol [extracellular] → H+ [cytoplasm] + myo-inositol [cytoplasm]
   Genes: KLMA_30607

19660. symport: H+, myo-inositol [e]<=>[c] (r_1382_23_rvs)
   H+ [cytoplasm] + myo-inositol [cytoplasm] → H+ [extracellular] + myo-inositol [extracellular]
   Genes: KLMA_30607

19661. symport: H+, myo-inositol [e]<=>[c] (r_1382_24_fwd)
   H+ [extracellular] + myo-inositol [extracellular] → H+ [cytoplasm] + myo-inositol [cytoplasm]
   Genes: KLMA_60180

19662. symport: H+, myo-inositol [e]<=>[c] (r_1382_24_rvs)
   H+ [cytoplasm] + myo-inositol [cytoplasm] → H+ [extracellular] + myo-inositol [extracellular]
   Genes: KLMA_60180

19663. symport: H+, myo-inositol [e]<=>[c] (r_1382_25_fwd)
   H+ [extracellular] + myo-inositol [extracellular] → H+ [cytoplasm] + myo-inositol [cytoplasm]
   Genes: KLMA_70145

19664. symport: H+, myo-inositol [e]<=>[c] (r_1382_25_rvs)
   H+ [cytoplasm] + myo-inositol [cytoplasm] → H+ [extracellular] + myo-inositol [extracellular]
   Genes: KLMA_70145

19665. symport: H+, myo-inositol [e]<=>[c] (r_1382_26_fwd)
   H+ [extracellular] + myo-inositol [extracellular] → H+ [cytoplasm] + myo-inositol [cytoplasm]
   Genes: KLMA_80101

19666. symport: H+, myo-inositol [e]<=>[c] (r_1382_26_rvs)
   H+ [cytoplasm] + myo-inositol [cytoplasm] → H+ [extracellular] + myo-inositol [extracellular]
   Genes: KLMA_80101

19667. symport: H+, myo-inositol [e]<=>[c] (r_1382_2_fwd)
   H+ [extracellular] + myo-inositol [extracellular] → H+ [cytoplasm] + myo-inositol [cytoplasm]
   Genes: KLMA_10545

19668. symport: H+, myo-inositol [e]<=>[c] (r_1382_2_rvs)
   H+ [cytoplasm] + myo-inositol [cytoplasm] → H+ [extracellular] + myo-inositol [extracellular]
   Genes: KLMA_10545

19669. symport: H+, myo-inositol [e]<=>[c] (r_1382_3_fwd)
   H+ [extracellular] + myo-inositol [extracellular] → H+ [cytoplasm] + myo-inositol [cytoplasm]
   Genes: KLMA_10546

19670. symport: H+, myo-inositol [e]<=>[c] (r_1382_3_rvs)
   H+ [cytoplasm] + myo-inositol [cytoplasm] → H+ [extracellular] + myo-inositol [extracellular]
   Genes: KLMA_10546

19671. symport: H+, myo-inositol [e]<=>[c] (r_1382_4_fwd)
   H+ [extracellular] + myo-inositol [extracellular] → H+ [cytoplasm] + myo-inositol [cytoplasm]
   Genes: KLMA_10547

19672. symport: H+, myo-inositol [e]<=>[c] (r_1382_4_rvs)
   H+ [cytoplasm] + myo-inositol [cytoplasm] → H+ [extracellular] + myo-inositol [extracellular]
   Genes: KLMA_10547

19673. symport: H+, myo-inositol [e]<=>[c] (r_1382_5_fwd)
   H+ [extracellular] + myo-inositol [extracellular] → H+ [cytoplasm] + myo-inositol [cytoplasm]
   Genes: KLMA_50032

19674. symport: H+, myo-inositol [e]<=>[c] (r_1382_5_rvs)
   H+ [cytoplasm] + myo-inositol [cytoplasm] → H+ [extracellular] + myo-inositol [extracellular]
   Genes: KLMA_50032

19675. symport: H+, myo-inositol [e]<=>[c] (r_1382_6_fwd)
   H+ [extracellular] + myo-inositol [extracellular] → H+ [cytoplasm] + myo-inositol [cytoplasm]
   Genes: KLMA_80389

19676. symport: H+, myo-inositol [e]<=>[c] (r_1382_6_rvs)
   H+ [cytoplasm] + myo-inositol [cytoplasm] → H+ [extracellular] + myo-inositol [extracellular]
   Genes: KLMA_80389

19677. symport: H+, myo-inositol [e]<=>[c] (r_1382_7_fwd)
   H+ [extracellular] + myo-inositol [extracellular] → H+ [cytoplasm] + myo-inositol [cytoplasm]
   Genes: KLMA_70003

19678. symport: H+, myo-inositol [e]<=>[c] (r_1382_7_rvs)
   H+ [cytoplasm] + myo-inositol [cytoplasm] → H+ [extracellular] + myo-inositol [extracellular]
   Genes: KLMA_70003

19679. symport: H+, myo-inositol [e]<=>[c] (r_1382_8_fwd)
   H+ [extracellular] + myo-inositol [extracellular] → H+ [cytoplasm] + myo-inositol [cytoplasm]
   Genes: KLMA_80273

19680. symport: H+, myo-inositol [e]<=>[c] (r_1382_8_rvs)
   H+ [cytoplasm] + myo-inositol [cytoplasm] → H+ [extracellular] + myo-inositol [extracellular]
   Genes: KLMA_80273

19681. symport: H+, myo-inositol [e]<=>[c] (r_1382_9_fwd)
   H+ [extracellular] + myo-inositol [extracellular] → H+ [cytoplasm] + myo-inositol [cytoplasm]
   Genes: KLMA_50360

19682. symport: H+, myo-inositol [e]<=>[c] (r_1382_9_rvs)
   H+ [cytoplasm] + myo-inositol [cytoplasm] → H+ [extracellular] + myo-inositol [extracellular]
   Genes: KLMA_50360

19683. diffusion: myo-inositol [e]<=>[c] (r_1671_1_fwd)
   myo-inositol [extracellular] → myo-inositol [cytoplasm]
   Genes: KLMA_20830

19684. diffusion: myo-inositol [e]<=>[c] (r_1671_1_rvs)
   myo-inositol [cytoplasm] → myo-inositol [extracellular]
   Genes: KLMA_20830

19685. diffusion: myo-inositol [e]<=>[c] (r_1671_2_fwd)
   myo-inositol [extracellular] → myo-inositol [cytoplasm]
   Genes: KLMA_30010

19686. diffusion: myo-inositol [e]<=>[c] (r_1671_2_rvs)
   myo-inositol [cytoplasm] → myo-inositol [extracellular]
   Genes: KLMA_30010

19687. diffusion: myo-inositol [e]<=>[c] (r_1671_3_fwd)
   myo-inositol [extracellular] → myo-inositol [cytoplasm]
   Genes: KLMA_30728

19688. diffusion: myo-inositol [e]<=>[c] (r_1671_3_rvs)
   myo-inositol [cytoplasm] → myo-inositol [extracellular]
   Genes: KLMA_30728

19689. diffusion: myo-inositol [e]<=>[c] (r_1671_4_fwd)
   myo-inositol [extracellular] → myo-inositol [cytoplasm]
   Genes: KLMA_80005

19690. diffusion: myo-inositol [e]<=>[c] (r_1671_4_rvs)
   myo-inositol [cytoplasm] → myo-inositol [extracellular]
   Genes: KLMA_80005

19691. symport: H+, potassium [e]<=>[c] (r_1385_fwd)
   H+ [extracellular] + potassium [extracellular] → H+ [cytoplasm] + potassium [cytoplasm]
   Genes: KLMA_60036

19692. symport: H+, potassium [e]<=>[c] (r_1385_rvs)
   H+ [cytoplasm] + potassium [cytoplasm] → H+ [extracellular] + potassium [extracellular]
   Genes: KLMA_60036

19693. symport: H+, pyridoxal [e]=>[c] (r_1386_1)
   H+ [extracellular] + pyridoxal [extracellular] → H+ [cytoplasm] + pyridoxal [cytoplasm]
   Genes: KLMA_10836

19694. antiport: H+ vs pyridoxal [e]<=>[c] (r_1487_1_fwd)
   H+ [extracellular] + pyridoxal [cytoplasm] → H+ [cytoplasm] + pyridoxal [extracellular]
   Genes: KLMA_80071

19695. symport: H+, pyridoxal [e]=>[c] (r_1386_2)
   H+ [extracellular] + pyridoxal [extracellular] → H+ [cytoplasm] + pyridoxal [cytoplasm]
   Genes: KLMA_70007

19696. antiport: H+ vs pyridoxal [e]<=>[c] (r_1487_2_fwd)
   H+ [extracellular] + pyridoxal [cytoplasm] → H+ [cytoplasm] + pyridoxal [extracellular]
   Genes: KLMA_40096

19697. symport: H+, pyridoxal [e]=>[c] (r_1386_3)
   H+ [extracellular] + pyridoxal [extracellular] → H+ [cytoplasm] + pyridoxal [cytoplasm]
   Genes: KLMA_70186

19698. antiport: H+ vs pyridoxal [e]<=>[c] (r_1487_3_fwd)
   H+ [extracellular] + pyridoxal [cytoplasm] → H+ [cytoplasm] + pyridoxal [extracellular]
   Genes: KLMA_20544

19699. symport: H+, pyridoxal [e]=>[c] (r_1386_4)
   H+ [extracellular] + pyridoxal [extracellular] → H+ [cytoplasm] + pyridoxal [cytoplasm]
   Genes: KLMA_70462

19700. symport: H+, pyridoxal [e]=>[c] (r_1386_5)
   H+ [extracellular] + pyridoxal [extracellular] → H+ [cytoplasm] + pyridoxal [cytoplasm]
   Genes: KLMA_80427

19701. symport: H+, pyridoxal [e]=>[c] (r_1386_6)
   H+ [extracellular] + pyridoxal [extracellular] → H+ [cytoplasm] + pyridoxal [cytoplasm]
   Genes: KLMA_20490

19702. antiport: H+ vs pyridoxal [e]<=>[c] (r_1487_1_rvs)
   H+ [cytoplasm] + pyridoxal [extracellular] → H+ [extracellular] + pyridoxal [cytoplasm]
   Genes: KLMA_80071

19703. antiport: H+ vs pyridoxal [e]<=>[c] (r_1487_2_rvs)
   H+ [cytoplasm] + pyridoxal [extracellular] → H+ [extracellular] + pyridoxal [cytoplasm]
   Genes: KLMA_40096

19704. antiport: H+ vs pyridoxal [e]<=>[c] (r_1487_3_rvs)
   H+ [cytoplasm] + pyridoxal [extracellular] → H+ [extracellular] + pyridoxal [cytoplasm]
   Genes: KLMA_20544

19705. symport: H+, pyridoxal [e]=>[c] (r_1387_1)
   H+ [extracellular] + pyridoxine [extracellular] → H+ [cytoplasm] + pyridoxine [cytoplasm]
   Genes: KLMA_10836

19706. antiport: H+ vs pyridoxine [e]<=>[c] (r_1488_1_fwd)
   H+ [extracellular] + pyridoxine [cytoplasm] → H+ [cytoplasm] + pyridoxine [extracellular]
   Genes: KLMA_80071

19707. symport: H+, pyridoxal [e]=>[c] (r_1387_2)
   H+ [extracellular] + pyridoxine [extracellular] → H+ [cytoplasm] + pyridoxine [cytoplasm]
   Genes: KLMA_70007

19708. antiport: H+ vs pyridoxine [e]<=>[c] (r_1488_2_fwd)
   H+ [extracellular] + pyridoxine [cytoplasm] → H+ [cytoplasm] + pyridoxine [extracellular]
   Genes: KLMA_40096

19709. symport: H+, pyridoxal [e]=>[c] (r_1387_3)
   H+ [extracellular] + pyridoxine [extracellular] → H+ [cytoplasm] + pyridoxine [cytoplasm]
   Genes: KLMA_70186

19710. antiport: H+ vs pyridoxine [e]<=>[c] (r_1488_3_fwd)
   H+ [extracellular] + pyridoxine [cytoplasm] → H+ [cytoplasm] + pyridoxine [extracellular]
   Genes: KLMA_20544

19711. symport: H+, pyridoxal [e]=>[c] (r_1387_4)
   H+ [extracellular] + pyridoxine [extracellular] → H+ [cytoplasm] + pyridoxine [cytoplasm]
   Genes: KLMA_70462

19712. symport: H+, pyridoxal [e]=>[c] (r_1387_5)
   H+ [extracellular] + pyridoxine [extracellular] → H+ [cytoplasm] + pyridoxine [cytoplasm]
   Genes: KLMA_80427

19713. symport: H+, pyridoxal [e]=>[c] (r_1387_6)
   H+ [extracellular] + pyridoxine [extracellular] → H+ [cytoplasm] + pyridoxine [cytoplasm]
   Genes: KLMA_20490

19714. antiport: H+ vs pyridoxine [e]<=>[c] (r_1488_1_rvs)
   H+ [cytoplasm] + pyridoxine [extracellular] → H+ [extracellular] + pyridoxine [cytoplasm]
   Genes: KLMA_80071

19715. antiport: H+ vs pyridoxine [e]<=>[c] (r_1488_2_rvs)
   H+ [cytoplasm] + pyridoxine [extracellular] → H+ [extracellular] + pyridoxine [cytoplasm]
   Genes: KLMA_40096

19716. antiport: H+ vs pyridoxine [e]<=>[c] (r_1488_3_rvs)
   H+ [cytoplasm] + pyridoxine [extracellular] → H+ [extracellular] + pyridoxine [cytoplasm]
   Genes: KLMA_20544

19717. symport: H+, pyruvate [c]<=>[m] (r_1388_fwd)
   H+ [cytoplasm] + pyruvate [cytoplasm] → H+ [mitochondrion] + pyruvate [mitochondrion]
   Genes: KLMA_60370

19718. symport: H+, pyruvate [c]<=>[m] (r_1388_rvs)
   H+ [mitochondrion] + pyruvate [mitochondrion] → H+ [cytoplasm] + pyruvate [cytoplasm]
   Genes: KLMA_60370

19719. symport: H+, pyruvate [e]<=>[c] (r_1389_1_rvs)
   H+ [cytoplasm] + pyruvate [cytoplasm] → H+ [extracellular] + pyruvate [extracellular]
   Genes: KLMA_20258

19720. symport: H+, pyruvate [e]<=>[c] (r_1389_1_fwd)
   H+ [extracellular] + pyruvate [extracellular] → H+ [cytoplasm] + pyruvate [cytoplasm]
   Genes: KLMA_20258

19721. symport: H+, pyruvate [e]<=>[c] (r_1389_2_rvs)
   H+ [cytoplasm] + pyruvate [cytoplasm] → H+ [extracellular] + pyruvate [extracellular]
   Genes: KLMA_60073

19722. symport: H+, pyruvate [e]<=>[c] (r_1389_2_fwd)
   H+ [extracellular] + pyruvate [extracellular] → H+ [cytoplasm] + pyruvate [cytoplasm]
   Genes: KLMA_60073

19723. symport: H+, pyruvate [e]<=>[c] (r_1389_3_rvs)
   H+ [cytoplasm] + pyruvate [cytoplasm] → H+ [extracellular] + pyruvate [extracellular]
   Genes: KLMA_10295

19724. symport: H+, pyruvate [e]<=>[c] (r_1389_3_fwd)
   H+ [extracellular] + pyruvate [extracellular] → H+ [cytoplasm] + pyruvate [cytoplasm]
   Genes: KLMA_10295

19725. symport: H+, pyruvate [e]<=>[c] (r_1389_4_rvs)
   H+ [cytoplasm] + pyruvate [cytoplasm] → H+ [extracellular] + pyruvate [extracellular]
   Genes: KLMA_30310

19726. symport: H+, pyruvate [e]<=>[c] (r_1389_4_fwd)
   H+ [extracellular] + pyruvate [extracellular] → H+ [cytoplasm] + pyruvate [cytoplasm]
   Genes: KLMA_30310

19727. symport: H+, pyruvate [e]<=>[c] (r_1389_5_rvs)
   H+ [cytoplasm] + pyruvate [cytoplasm] → H+ [extracellular] + pyruvate [extracellular]
   Genes: KLMA_70459

19728. symport: H+, pyruvate [e]<=>[c] (r_1389_5_fwd)
   H+ [extracellular] + pyruvate [extracellular] → H+ [cytoplasm] + pyruvate [cytoplasm]
   Genes: KLMA_70459

19729. diffusion: pyruvate [e]<=>[c] (r_1702_1_fwd)
   pyruvate [cytoplasm] → pyruvate [extracellular]
   Genes: KLMA_20691

19730. diffusion: pyruvate [e]<=>[c] (r_1702_1_rvs)
   pyruvate [extracellular] → pyruvate [cytoplasm]
   Genes: KLMA_20691

19731. diffusion: pyruvate [e]<=>[c] (r_1702_2_fwd)
   pyruvate [cytoplasm] → pyruvate [extracellular]
   Genes: KLMA_60040

19732. diffusion: pyruvate [e]<=>[c] (r_1702_2_rvs)
   pyruvate [extracellular] → pyruvate [cytoplasm]
   Genes: KLMA_60040

19733. diffusion: pyruvate [e]<=>[c] (r_1702_3_fwd)
   pyruvate [cytoplasm] → pyruvate [extracellular]
   Genes: KLMA_20459

19734. diffusion: pyruvate [e]<=>[c] (r_1702_3_rvs)
   pyruvate [extracellular] → pyruvate [cytoplasm]
   Genes: KLMA_20459

19735. diffusion: pyruvate [e]<=>[c] (r_1702_4_fwd)
   pyruvate [cytoplasm] → pyruvate [extracellular]
   Genes: KLMA_80367

19736. diffusion: pyruvate [e]<=>[c] (r_1702_4_rvs)
   pyruvate [extracellular] → pyruvate [cytoplasm]
   Genes: KLMA_80367

19737. diffusion: pyruvate [e]<=>[c] (r_1702_5_fwd)
   pyruvate [cytoplasm] → pyruvate [extracellular]
   Genes: KLMA_50592

19738. diffusion: pyruvate [e]<=>[c] (r_1702_5_rvs)
   pyruvate [extracellular] → pyruvate [cytoplasm]
   Genes: KLMA_50592

19739. diffusion: pyruvate [e]<=>[c] (r_1702_6_fwd)
   pyruvate [cytoplasm] → pyruvate [extracellular]
   Genes: KLMA_10712

19740. diffusion: pyruvate [e]<=>[c] (r_1702_6_rvs)
   pyruvate [extracellular] → pyruvate [cytoplasm]
   Genes: KLMA_10712

19741. diffusion: pyruvate [e]<=>[c] (r_1702_7_fwd)
   pyruvate [cytoplasm] → pyruvate [extracellular]
   Genes: KLMA_50274

19742. diffusion: pyruvate [e]<=>[c] (r_1702_7_rvs)
   pyruvate [extracellular] → pyruvate [cytoplasm]
   Genes: KLMA_50274

19743. symport: H+, ribitol [e]<=>[c] (r_1390_10_fwd)
   H+ [extracellular] + ribitol [extracellular] → H+ [cytoplasm] + ribitol [cytoplasm]
   Genes: KLMA_50362

19744. symport: H+, ribitol [e]<=>[c] (r_1390_10_rvs)
   H+ [cytoplasm] + ribitol [cytoplasm] → H+ [extracellular] + ribitol [extracellular]
   Genes: KLMA_50362

19745. symport: H+, ribitol [e]<=>[c] (r_1390_11_fwd)
   H+ [extracellular] + ribitol [extracellular] → H+ [cytoplasm] + ribitol [cytoplasm]
   Genes: KLMA_20402

19746. symport: H+, ribitol [e]<=>[c] (r_1390_11_rvs)
   H+ [cytoplasm] + ribitol [cytoplasm] → H+ [extracellular] + ribitol [extracellular]
   Genes: KLMA_20402

19747. symport: H+, ribitol [e]<=>[c] (r_1390_12_fwd)
   H+ [extracellular] + ribitol [extracellular] → H+ [cytoplasm] + ribitol [cytoplasm]
   Genes: KLMA_20580

19748. symport: H+, ribitol [e]<=>[c] (r_1390_12_rvs)
   H+ [cytoplasm] + ribitol [cytoplasm] → H+ [extracellular] + ribitol [extracellular]
   Genes: KLMA_20580

19749. symport: H+, ribitol [e]<=>[c] (r_1390_13_fwd)
   H+ [extracellular] + ribitol [extracellular] → H+ [cytoplasm] + ribitol [cytoplasm]
   Genes: KLMA_70050

19750. symport: H+, ribitol [e]<=>[c] (r_1390_13_rvs)
   H+ [cytoplasm] + ribitol [cytoplasm] → H+ [extracellular] + ribitol [extracellular]
   Genes: KLMA_70050

19751. symport: H+, ribitol [e]<=>[c] (r_1390_14_fwd)
   H+ [extracellular] + ribitol [extracellular] → H+ [cytoplasm] + ribitol [cytoplasm]
   Genes: KLMA_20830

19752. symport: H+, ribitol [e]<=>[c] (r_1390_14_rvs)
   H+ [cytoplasm] + ribitol [cytoplasm] → H+ [extracellular] + ribitol [extracellular]
   Genes: KLMA_20830

19753. symport: H+, ribitol [e]<=>[c] (r_1390_15_fwd)
   H+ [extracellular] + ribitol [extracellular] → H+ [cytoplasm] + ribitol [cytoplasm]
   Genes: KLMA_30010

19754. symport: H+, ribitol [e]<=>[c] (r_1390_15_rvs)
   H+ [cytoplasm] + ribitol [cytoplasm] → H+ [extracellular] + ribitol [extracellular]
   Genes: KLMA_30010

19755. symport: H+, ribitol [e]<=>[c] (r_1390_16_fwd)
   H+ [extracellular] + ribitol [extracellular] → H+ [cytoplasm] + ribitol [cytoplasm]
   Genes: KLMA_30728

19756. symport: H+, ribitol [e]<=>[c] (r_1390_16_rvs)
   H+ [cytoplasm] + ribitol [cytoplasm] → H+ [extracellular] + ribitol [extracellular]
   Genes: KLMA_30728

19757. symport: H+, ribitol [e]<=>[c] (r_1390_17_fwd)
   H+ [extracellular] + ribitol [extracellular] → H+ [cytoplasm] + ribitol [cytoplasm]
   Genes: KLMA_80005

19758. symport: H+, ribitol [e]<=>[c] (r_1390_17_rvs)
   H+ [cytoplasm] + ribitol [cytoplasm] → H+ [extracellular] + ribitol [extracellular]
   Genes: KLMA_80005

19759. symport: H+, ribitol [e]<=>[c] (r_1390_18_fwd)
   H+ [extracellular] + ribitol [extracellular] → H+ [cytoplasm] + ribitol [cytoplasm]
   Genes: KLMA_20638

19760. symport: H+, ribitol [e]<=>[c] (r_1390_18_rvs)
   H+ [cytoplasm] + ribitol [cytoplasm] → H+ [extracellular] + ribitol [extracellular]
   Genes: KLMA_20638

19761. symport: H+, ribitol [e]<=>[c] (r_1390_19_fwd)
   H+ [extracellular] + ribitol [extracellular] → H+ [cytoplasm] + ribitol [cytoplasm]
   Genes: KLMA_50363

19762. symport: H+, ribitol [e]<=>[c] (r_1390_19_rvs)
   H+ [cytoplasm] + ribitol [cytoplasm] → H+ [extracellular] + ribitol [extracellular]
   Genes: KLMA_50363

19763. symport: H+, ribitol [e]<=>[c] (r_1390_1_fwd)
   H+ [extracellular] + ribitol [extracellular] → H+ [cytoplasm] + ribitol [cytoplasm]
   Genes: KLMA_10545

19764. symport: H+, ribitol [e]<=>[c] (r_1390_1_rvs)
   H+ [cytoplasm] + ribitol [cytoplasm] → H+ [extracellular] + ribitol [extracellular]
   Genes: KLMA_10545

19765. symport: H+, ribitol [e]<=>[c] (r_1390_20_fwd)
   H+ [extracellular] + ribitol [extracellular] → H+ [cytoplasm] + ribitol [cytoplasm]
   Genes: KLMA_50364

19766. symport: H+, ribitol [e]<=>[c] (r_1390_20_rvs)
   H+ [cytoplasm] + ribitol [cytoplasm] → H+ [extracellular] + ribitol [extracellular]
   Genes: KLMA_50364

19767. symport: H+, ribitol [e]<=>[c] (r_1390_21_fwd)
   H+ [extracellular] + ribitol [extracellular] → H+ [cytoplasm] + ribitol [cytoplasm]
   Genes: KLMA_60507

19768. symport: H+, ribitol [e]<=>[c] (r_1390_21_rvs)
   H+ [cytoplasm] + ribitol [cytoplasm] → H+ [extracellular] + ribitol [extracellular]
   Genes: KLMA_60507

19769. symport: H+, ribitol [e]<=>[c] (r_1390_22_fwd)
   H+ [extracellular] + ribitol [extracellular] → H+ [cytoplasm] + ribitol [cytoplasm]
   Genes: KLMA_30607

19770. symport: H+, ribitol [e]<=>[c] (r_1390_22_rvs)
   H+ [cytoplasm] + ribitol [cytoplasm] → H+ [extracellular] + ribitol [extracellular]
   Genes: KLMA_30607

19771. symport: H+, ribitol [e]<=>[c] (r_1390_23_fwd)
   H+ [extracellular] + ribitol [extracellular] → H+ [cytoplasm] + ribitol [cytoplasm]
   Genes: KLMA_60180

19772. symport: H+, ribitol [e]<=>[c] (r_1390_23_rvs)
   H+ [cytoplasm] + ribitol [cytoplasm] → H+ [extracellular] + ribitol [extracellular]
   Genes: KLMA_60180

19773. symport: H+, ribitol [e]<=>[c] (r_1390_24_fwd)
   H+ [extracellular] + ribitol [extracellular] → H+ [cytoplasm] + ribitol [cytoplasm]
   Genes: KLMA_70145

19774. symport: H+, ribitol [e]<=>[c] (r_1390_24_rvs)
   H+ [cytoplasm] + ribitol [cytoplasm] → H+ [extracellular] + ribitol [extracellular]
   Genes: KLMA_70145